O-Glycan degradation in Bacteroides fragilis NCTC 9343
Subsystem of AGORA 1.03 Bacteroides fragilis NCTC 9343, a genome-scale metabolic model of Bacteroides fragilis NCTC 9343. It holds 15 reactions.

1. Beta-galactosidase, mucin-type O-glycans, extracellular
   F1alpha + H2O => Core 6 + D-Galactose  (extracellular space)

2. N-acetylglucosaminidase, mucin-type O-glycans, extracellular
   Core 6 + H2O => Tn antigen + N-acetyl-D-glucosamine  (extracellular space)

3. N-acetylgalactosaminidase, mucin-type O-glycans, extracellular
   Tn antigen + H2O => protein-linked serine or threonine residue (O-glycosylation site) + N-acetyl-D-galactosamine  (extracellular space)

4. Beta-galactosidase, mucin-type O-glycans, extracellular
   Core 8 + H2O => Tn antigen + D-Galactose  (extracellular space)

5. N-acetylgalactosaminidase, mucin-type O-glycans, extracellular
   Core 5 + H2O => Tn antigen + N-acetyl-D-galactosamine  (extracellular space)

6. N-acetylgalactosaminidase, mucin-type O-glycans, extracellular
   Core 7 + H2O => Tn antigen + N-acetyl-D-galactosamine  (extracellular space)

7. N-acetylglucosaminidase, mucin-type O-glycans, extracellular
   GlcNAc-alpha-1,4-Core 2 + H2O => N-acetyl-D-glucosamine + Core 2  (extracellular space)

8. N-acetylglucosaminidase, mucin-type O-glycans, extracellular
   Core 2 + H2O => T antigen (core 1) + N-acetyl-D-glucosamine  (extracellular space)

9. Beta-galactosidase, mucin-type O-glycans, extracellular
   T antigen (core 1) + H2O => Tn antigen + D-Galactose  (extracellular space)

10. N-acetylglucosaminidase, mucin-type O-glycans, extracellular
   GlcNAc-alpha-1,4-Core 1 + H2O => T antigen (core 1) + N-acetyl-D-glucosamine  (extracellular space)

11. N-acetylglucosaminidase, mucin-type O-glycans, extracellular
   Core 4 + H2O => N-acetyl-D-glucosamine + Core 3  (extracellular space)

12. N-acetylglucosaminidase, mucin-type O-glycans, extracellular
   Core 3 + H2O => Tn antigen + N-acetyl-D-glucosamine  (extracellular space)

13. Sialidase, mucin-type O-glycans, extracellular
   H2O + sialyl-Tn antigen => Tn antigen + N-acetylneuraminate  (extracellular space)

14. Sialidase, mucin-type O-glycans, extracellular
   disialyl-T antigen + H2O => N-acetylneuraminate + sialyl-T antigen  (extracellular space)

15. Sialidase, mucin-type O-glycans, extracellular
   H2O + sialyl-T antigen => T antigen (core 1) + N-acetylneuraminate  (extracellular space)